D-Glutamine and D-glutamate metabolism in Frondihabitans sp. Leaf304
Subsystem of Frondihabitans sp. Leaf304 (dtriadis/ModelSEEDpy), a genome-scale metabolic model of Frondihabitans sp. Leaf304. It holds 3 reactions and 2 genes.
The model file names no subsystems; reactions are grouped by the subsystem or pathway that their identifiers have in BiGG, VMH, KEGG or MetaCyc, so a group may be only a fragment of its pathway.

reaction | equation | compartment | EC | gene rule | PMID
rxn00193_c0: glutamate racemase | L-Glutamate ⇌ D-Glutamate | cytosol | 5.1.1.3 | ASF54_RS11495 | -
rxn02008_c0: UDP-N-acetylmuramoyl-L-alanine:D-glutamate ligase(ADP-forming) | ATP + D-Glutamate + UDP-N-acetylmuramoyl-L-alanine → ADP + Phosphate + H+ + UDP-N-acetylmuramoyl-L-alanyl-D-glutamate | cytosol | 6.3.2.9 | ASF54_RS00615 | -
rxn02286_c0: UDP-N-acetylmuramate:L-alanine ligase (ADP-forming) | ATP + L-Alanine + UDP-MurNAc → ADP + Phosphate + H+ + UDP-N-acetylmuramoyl-L-alanine | cytosol | 6.3.2.8 | - | -